Cysteine Metabolism in Escherichia coli str. K-12 substr. MG1655
Subsystem of ecoli_cf_base (nlarusstone/cf_fba), a genome-scale metabolic model of Escherichia coli str. K-12 substr. MG1655. It holds 12 reactions and 23 genes.
The model file names no subsystems; reactions are grouped by the subsystem or pathway that their identifiers have in BiGG, VMH, KEGG or MetaCyc, so a group may be only a fragment of its pathway.

reaction | equation | compartment | EC | gene rule | PMID
alanyl aminopeptidase (cys-gly) | Cys-Gly + H2O => L-Cysteine + Glycine | cytoplasm | 3.4.11.1, 3.4.11.2, 3.4.11.23 | pepD or pepN or pepA or pepB | -
Cysteine Desulfhydrase | L-Cysteine + H2O => Hydrogen sulfide + Ammonium + Pyruvate | cytoplasm | 4.4.1.1, 4.4.1.28, 4.4.1.8 | tnaA or metC | -
cysteine synthase | O-Acetyl-L-serine + Hydrogen sulfide => Acetate + L-Cysteine + H+ | cytoplasm | 2.5.1.47, 2.5.1.65 | cysK or cysM | -
D-cysteine desulfhydrase | D-Cysteine + H2O => Hydrogen sulfide + Ammonium + Pyruvate | cytoplasm | 4.4.1.15 | dcyD | -
L-cysteine sulfinic acid desulfurase | 3-Sulfino-L-alanine + 2 H+ => L-Alanine + sulfur dioxide | cytoplasm | 4.1.1.12, 4.4.1.1 | csdA | -
3-mercaptopyruvate sulfurtransferase | Hydrogen cyanide + Mercaptopyruvate => H+ + Pyruvate + Thiocyanate | cytoplasm | 2.8.1.2 | sseA | -
Sulfate adenyltransferase | ATP + GTP + H2O + Sulfate => Adenosine 5'-phosphosulfate + GDP + Phosphate + Diphosphate | cytoplasm | 2.7.7.4 | cysN and cysD | -
adenylyl-sulfate kinase | Adenosine 5'-phosphosulfate + ATP => ADP + H+ + 3'-Phosphoadenylyl sulfate | cytoplasm | 2.7.1.25 | cysC | -
phosphoadenylyl-sulfate reductase (thioredoxin) | 3'-Phosphoadenylyl sulfate + Reduced thioredoxin => 2 H+ + Adenosine 3',5'-bisphosphate + Sulfite + Oxidized thioredoxin | cytoplasm | 1.8.4.8 | (cysH and trxC) or (cysH and trxA) | -
3',5'-bisphosphate nucleotidase | H2O + Adenosine 3',5'-bisphosphate => AMP + Phosphate | cytoplasm | 3.1.3.7, 3.1.3.97 | cysQ | -
phosphoadenylyl-sulfate reductase (glutaredoxin) | glutaredoxin (reduced) + 3'-Phosphoadenylyl sulfate => glutaredoxin (oxidized) + 2 H+ + Adenosine 3',5'-bisphosphate + Sulfite | cytoplasm | 1.8.4.8 | (cysH and grxA) or (cysH and grxB) or (cysH and grxD) or (cysH and grxC) | -
serine O-acetyltransferase | Acetyl-CoA + L-Serine <=> O-Acetyl-L-serine + Coenzyme A | cytoplasm | 2.3.1.30 | cysE | -